One subsystem of KBase model GCF_000024405.1, a genome-scale metabolic model of Sebaldella termitidis ATCC 33386: 3 reactions and 1 gene.
The model file names no subsystems; reactions are grouped by the subsystem or pathway that their identifiers have in BiGG, VMH, KEGG or MetaCyc, so a group may be only a fragment of its pathway.

- NAD + CoA + 3-Oxopropanoate <=> NADH + CO2 + Acetyl-CoA in the cytosol. 3-Oxopropanoate:NAD+ oxidoreductase (decarboxylating, CoA-acetylating) (EC 1.2.1.18, 1.2.1.27), encoded by STERM_RS19925. KEGG R00705.
- L-Glutamate + 3-Oxopropanoate => 2-Oxoglutarate + beta-Alanine in the cytosol. beta-alanine:2-oxoglutarate aminotransferase (EC 2.6.1.19, 2.6.1.55), no gene assigned. KEGG R00908.
- ATP + beta-Alanine + Pantoate => PPi + AMP + 2 H+ + PAN in the cytosol. (R)-Pantoate:beta-alanine ligase (AMP-forming) (EC 6.3.2.1), no gene assigned. KEGG R02473.

Subsystem: beta-Alanine metabolism